Central Metabolism in Arcanobacterium haemolyticum DSM 20595
Subsystem of EMBL GEMs Arcanobacterium haemolyticum DSM 20595, a genome-scale metabolic model of Arcanobacterium haemolyticum DSM 20595. It holds 3 reactions and 5 genes.
The model file names no subsystems; reactions are grouped by the subsystem or pathway that their identifiers have in BiGG, VMH, KEGG or MetaCyc, so a group may be only a fragment of its pathway.

1. Fumarate reductase / succinate dehydrogenase (irreversible) (periplasmic, membrane potential dissipating) (FRD2rpp)
   Menaquinone 8 [cytosol] + Succinate [cytosol] + 2 H+ [periplasm] -> Fumarate [cytosol] + 2 H+ [cytosol] + Menaquinol 8 [cytosol]
   Genes: WP_013170523.1 and WP_013170524.1 and WP_013170525.1

2. Inositol 2-dehydrogenase (INS2D), EC 1.1.1.18
   Myo-Inositol + NAD+ -> H+ + NADH + 2-Inosose  (cytosol)
   Genes: WP_013169307.1

3. Pyruvate,phosphate dikinase. (PPDK), EC 2.7.9.1
   ATP + Phosphate + Pyruvate -> AMP + H+ + Phosphoenolpyruvate + Diphosphate  (cytosol)
   Genes: WP_013169496.1

Genes: WP_013170523.1, WP_013170524.1, WP_013170525.1, WP_013169307.1, WP_013169496.1